2702.337 (emmamglass/Gardnerella_Pangenome): Metabolism of xenobiotics by cytochrome P450
Organism: Gardnerella vaginalis
20 reactions and 2 genes.
The model file names no subsystems; reactions are grouped by the subsystem or pathway that their identifiers have in BiGG, VMH, KEGG or MetaCyc, so a group may be only a fragment of its pathway.
The model names genes by KEGG entries, such as abs:AZOBR_p1130155. These are probably homologs, not this organism's own genes.

reaction | equation | compartment | EC | gene rule | PMID
rxn16246_c: glutathione-S-transferase | GSH + 2,3-Epoxyaflatoxin B1 ⇌ Aflatoxin B1exo-8,9-epoxide-GSH | cytosol | 2.5.1.18 | abs:AZOBR_p1130155 | -
rxn04895_c: 1,1-Dichloroethylene-Epoxide:Glutathione S-(Chloroepoxyethyl)Transferase [2-(S-Glutathionyl)Acetyl-Chloride-Forming] | 2,2-Dichlorooxirane + GSH ⇌ 2-(S-Glutathionyl)acetyl chloride + Cl- + H+ | cytosol | 2.5.1.18 | abs:AZOBR_p1130155 | -
rxn04903_c: Trichloroethene:Glutathione S-(1,2-Dichlorovinyl)Transferase | TCE + GSH ⇌ DCVG + H+ + Cl- | cytosol | 2.5.1.18 | abs:AZOBR_p1130155 | -
rxn07181_c: 2-(S-Glutathionyl)Acetyl-Chloride:Glutathione 2-(S-Glutathionyl)Acetyltransferase | GSH + 2-(S-Glutathionyl)acetyl chloride ⇌ 2-(S-Glutathionyl)acetyl glutathione + H+ + Cl- | cytosol | 2.5.1.18 | abs:AZOBR_p1130155 | -
rxn04896_c: Chloroacetyl-Chloride:Glutathione S-Chloroacetyltransferase | Chloroacetyl chloride + GSH ⇌ S-(2-Chloroacetyl)glutathione + H+ + Cl- | cytosol | 2.5.1.18 | abs:AZOBR_p1130155 | -
rxn04832_c: 1-Nitro-5-Hydroxy-6-Glutathionyl-5,6-Dihydronaphthalene Glutathione-Lyase (Epoxide-Forming) | 1-Nitronaphthalene-5,6-oxide + GSH ⇌ 1-Nitro-5-hydroxy-6-glutathionyl-5,6-dihydronaphthalene | cytosol | 2.5.1.18 | abs:AZOBR_p1130155 | -
rxn04830_c: 1-Nitro-7-Hydroxy-8-Glutathionyl-7,8-Dihydronaphthalene Glutathione-Lyase (Epoxide-Forming) | 1-Nitronaphthalene-7,8-oxide + GSH ⇌ 1-Nitro-7-hydroxy-8-glutathionyl-7,8-dihydronaphthalene | cytosol | 2.5.1.18 | abs:AZOBR_p1130155 | -
rxn04873_c: 2,3-Dihydro-2-S-Glutathionyl-3-Hydroxy Bromobenzene Glutathione-Lyase (Epoxide-Forming) | Bromobenzene-2,3-oxide + GSH ⇌ 2,3-Dihydro-2-S-glutathionyl-3-hydroxy bromobenzene | cytosol | 2.5.1.18 | abs:AZOBR_p1130155 | -
rxn15652_c: 7,8-dihydro-7-hydroxy-8-S-glutathionyl-benzo[a]pyrene hydrolase | Benzo[a]pyrene-cis-7,8-dihydrodiol + GSH ⇌ 7,8-Dihydro-7-hydroxy-8-S-glutathionyl-benzo[a]pyrene + H2O | cytosol | 2.5.1.18 | abs:AZOBR_p1130155 | -
rxn04811_c: (1S)-Hydroxy-(2S)-Glutathionyl-1,2-Dihydronaphthalene Glutathione-Lyase (Epoxide-Forming) | (1S,2R)-Naphthalene epoxide + GSH ⇌ (1S)-Hydroxy-(2S)-glutathionyl-1,2-dihydronaphthalene | cytosol | 2.5.1.18 | abs:AZOBR_p1130155 | -
rxn04894_c: S-(2,2-Dichloro-1-Hydroxy)Ethyl-Glutathione 2,2-Dichloroacetaldehyde-Lyase (Glutathione-Forming) | 2,2-Dichloroacetaldehyde + GSH ⇌ S-(2,2-Dichloro-1-hydroxy)ethyl glutathione | cytosol | 2.5.1.18 | abs:AZOBR_p1130155 | -
rxn04886_c: 4,5-Dihydro-4-Hydroxy-5-S-Glutathionyl-Benzo[A]Pyrene Glutathione-Lyase (Epoxide-Forming) | Benzo[a]pyrene-4,5-oxide + GSH ⇌ 4,5-Dihydro-4-hydroxy-5-S-glutathionyl-benzo[a]pyrene | cytosol | 2.5.1.18 | abs:AZOBR_p1130155 | -
rxn31883_c: 2-Bromoacetaldehyde:Glutathione S-(Formylmethyl)Transferase | 2-Bromoacetaldehyde + GSH ⇌ HBr + S-(Formylmethyl)glutathione + H+ | cytosol | 2.5.1.18 | abs:AZOBR_p1130155 | -
rxn32152_c: 1,2-Dibromoethane:Glutathione Ethylenetransferase | 1,2-Dibromoethane + GSH ⇌ Glutathione episulfonium ion + H+ + 2 HBr | cytosol | 2.5.1.18 | abs:AZOBR_p1130155 | -
rxn04810_c: (1R)-Glutathionyl-(2R)-Hydroxy-1,2-Dihydronaphthalene Glutathione-Lyase (Epoxide-Forming) | GSH + (1S,2R)-Naphthalene epoxide ⇌ (1R)-Glutathionyl-(2R)-hydroxy-1,2-dihydronaphthalene | cytosol | 2.5.1.18 | abs:AZOBR_p1130155 | -
rxn04872_c: 3,4-Dihydro-3-Hydroxy-4-S-Glutathionyl Bromobenzene Glutathione-Lyase (Epoxide-Forming) | Bromobenzene-3,4-oxide + GSH ⇌ 3,4-Dihydro-3-hydroxy-4-S-glutathionyl bromobenzene | cytosol | 2.5.1.18 | abs:AZOBR_p1130155 | -
rxn04833_c: 1-Nitro-5-Glutathionyl-6-Hydroxy-5,6-Dihydronaphthalene Glutathione-Lyase (Epoxide-Forming) | GSH + 1-Nitronaphthalene-5,6-oxide ⇌ 1-Nitro-5-glutathionyl-6-hydroxy-5,6-dihydronaphthalene | cytosol | 2.5.1.18 | abs:AZOBR_p1130155 | -
rxn04809_c: (1R)-Hydroxy-(2R)-Glutathionyl-1,2-Dihydronaphthalene Glutathione-Lyase (Epoxide-Forming) | (1R,2S)-Naphthalene epoxide + GSH ⇌ (1R)-Hydroxy-(2R)-glutathionyl-1,2-dihydronaphthalene | cytosol | 2.5.1.18 | abs:AZOBR_p1130155 | -
rxn04831_c: 1-Nitro-7-Glutathionyl-8-Hydroxy-7,8-Dihydronaphthalene Glutathione-Lyase (Epoxide-Forming) | GSH + 1-Nitronaphthalene-7,8-oxide ⇌ 1-Nitro-7-glutathionyl-8-hydroxy-7,8-dihydronaphthalene | cytosol | 2.5.1.18 | abs:AZOBR_p1130155 | -
rxn32682_c: Trichloroethanol:NAD+ oxidoreductase | Chloral hydrate + NADH + H+ ⇌ Trichloroethanol + H2O + NAD | cytosol | 1.1.1.1 | gvg:HMPREF0421_20841 | -

Genes: abs:AZOBR_p1130155, gvg:HMPREF0421_20841